# Biosynthesis of amino acids - Physcomitrium patens (spreading earthmoss)
KEGG pathway ppp01230
Organism: Physcomitrium patens (spreading earthmoss) (Eukaryotes > Plants > other Land plants > Mosses)
Projected from a reference pathway through KEGG orthologs, so not all of it need apply to this organism.
Class: Pathway map

[Valine/isoleucine biosynthesis, pyruvate => valine / 2-oxobutanoate => isoleucine (module M00019, complete in this genome)]
1) Pyruvate => (S)-2-Acetolactate. (S)-2-Acetolactate + CO2 <=> 2 Pyruvate (R00226, EC 2.2.1.6). Catalysed by acetolactate synthase I/II/III large subunit: 112272920, 112287673; acetolactate synthase I/III small subunit: 112275206.
2) (S)-2-Acetolactate <=> 3-Hydroxy-3-methyl-2-oxobutanoic acid (R05071, EC 1.1.1.86). Catalysed by ketol-acid reductoisomerase: 112274346, 112296085.
3) 3-Hydroxy-3-methyl-2-oxobutanoic acid => (R)-2,3-Dihydroxy-3-methylbutanoate. (R)-2,3-Dihydroxy-3-methylbutanoate + NADP+ <=> 3-Hydroxy-3-methyl-2-oxobutanoic acid + NADPH + H+ (R04440, EC 1.1.1.86). Catalysed by ketol-acid reductoisomerase: 112274346, 112296085.
- Alternative to steps 2-3: (S)-2-Acetolactate => (R)-2,3-Dihydroxy-3-methylbutanoate. (R)-2,3-Dihydroxy-3-methylbutanoate + NADP+ <=> (S)-2-Acetolactate + NADPH + H+ (R04439, EC 1.1.1.86). Catalysed by ketol-acid reductoisomerase: 112274346, 112296085.
4) (R)-2,3-Dihydroxy-3-methylbutanoate => 3-Methyl-2-oxobutanoic acid. (R)-2,3-Dihydroxy-3-methylbutanoate <=> 3-Methyl-2-oxobutanoic acid + H2O (R04441, EC 4.2.1.9). Catalysed by dihydroxy-acid dehydratase: 112288744.
5) 3-Methyl-2-oxobutanoic acid <=> L-Valine. L-Valine + 2-Oxoglutarate <=> 3-Methyl-2-oxobutanoic acid + L-Glutamate (R01214, EC 2.6.1.42). Catalysed by branched-chain amino acid aminotransferase: 112280560, 112288072, 112291634, 112292231, 112294855.
6) New starting compound: 2-Oxobutanoate => (S)-2-Aceto-2-hydroxybutanoate. Pyruvate + 2-Oxobutanoate <=> (S)-2-Aceto-2-hydroxybutanoate + CO2 (R08648, EC 2.2.1.6). Catalysed by acetolactate synthase I/II/III large subunit: 112272920, 112287673; acetolactate synthase I/III small subunit: 112275206.
7) (S)-2-Aceto-2-hydroxybutanoate <=> (R)-3-Hydroxy-3-methyl-2-oxopentanoate (R05069, EC 1.1.1.86). Catalysed by ketol-acid reductoisomerase: 112274346, 112296085.
8) (R)-3-Hydroxy-3-methyl-2-oxopentanoate => (R)-2,3-Dihydroxy-3-methylpentanoate. (R)-2,3-Dihydroxy-3-methylpentanoate + NADP+ <=> (R)-3-Hydroxy-3-methyl-2-oxopentanoate + NADPH + H+ (R05068, EC 1.1.1.86). Catalysed by ketol-acid reductoisomerase: 112274346, 112296085.
9) (R)-2,3-Dihydroxy-3-methylpentanoate => (S)-3-Methyl-2-oxopentanoic acid. (R)-2,3-Dihydroxy-3-methylpentanoate <=> (S)-3-Methyl-2-oxopentanoic acid + H2O (R05070, EC 4.2.1.9). Catalysed by dihydroxy-acid dehydratase: 112288744.
10) (S)-3-Methyl-2-oxopentanoic acid <=> L-Isoleucine. L-Isoleucine + 2-Oxoglutarate <=> (S)-3-Methyl-2-oxopentanoic acid + L-Glutamate (R02199, EC 2.6.1.42). Catalysed by branched-chain amino acid aminotransferase: 112280560, 112288072, 112291634, 112292231, 112294855.

[Methionine biosynthesis, aspartate => homoserine => methionine (module M00017, complete in this genome)]
1) L-Aspartate => 4-Phospho-L-aspartate. ATP + L-Aspartate <=> ADP + 4-Phospho-L-aspartate (R00480, EC 2.7.2.4). Catalysed by aspartate kinase: 112274148, 112274716; bifunctional aspartokinase / homoserine dehydrogenase 1: 112277534, 112293631.
2) 4-Phospho-L-aspartate => L-Aspartate 4-semialdehyde. L-Aspartate 4-semialdehyde + Orthophosphate + NADP+ <=> 4-Phospho-L-aspartate + NADPH + H+ (R02291, EC 1.2.1.11). Catalysed by aspartate-semialdehyde dehydrogenase: 112282327.
3) L-Aspartate 4-semialdehyde => L-Homoserine. L-Homoserine + NAD+ <=> L-Aspartate 4-semialdehyde + NADH + H+ (R01773, EC 1.1.1.3). Catalysed by homoserine dehydrogenase: 112277098; bifunctional aspartokinase / homoserine dehydrogenase 1: 112277534, 112293631. Alternatively: L-Homoserine + NADP+ <=> L-Aspartate 4-semialdehyde + NADPH + H+ (R01775, EC 1.1.1.3). Catalysed by homoserine dehydrogenase: 112277098; bifunctional aspartokinase / homoserine dehydrogenase 1: 112277534, 112293631.
4) L-Homoserine => O-Succinyl-L-homoserine. Succinyl-CoA + L-Homoserine <=> CoA + O-Succinyl-L-homoserine (R01777, EC 2.3.1.46). Catalysed by homoserine O-acetyltransferase/O-succinyltransferase: 112286322.
5) O-Succinyl-L-homoserine => L-Cystathionine. O-Succinyl-L-homoserine + L-Cysteine <=> L-Cystathionine + Succinate (R03260, EC 2.5.1.48). Catalysed by cystathionine gamma-synthase: 112273301, 112276080.
6) From the product of step 3: L-Homoserine => O-Phospho-L-homoserine. ATP + L-Homoserine <=> ADP + O-Phospho-L-homoserine (R01771, EC 2.7.1.39). Catalysed by homoserine kinase: 112282057.
7) O-Phospho-L-homoserine => L-Cystathionine. Reaction R13363. No gene is listed for this step.
8) L-Cystathionine => L-Homocysteine. L-Cystathionine + H2O <=> L-Homocysteine + Ammonia + Pyruvate (R01286, EC 4.4.1.13). Catalysed by cysteine-S-conjugate beta-lyase: 112282104.
9) L-Homocysteine => L-Methionine. 5-Methyltetrahydropteroyltri-L-glutamate + L-Homocysteine <=> Tetrahydropteroyltri-L-glutamate + L-Methionine (R04405, EC 2.1.1.14). Catalysed by 5-methyltetrahydropteroyltriglutamate--homocysteine methyltransferase: 112274142, 112277871, 112295027.

[Lysine biosynthesis, DAP aminotransferase pathway, aspartate => lysine (module M00527, complete in this genome)]
1) L-Aspartate => 4-Phospho-L-aspartate. Reaction R00480 (112274148, 112274716, 112277534, 112293631), as in step 1 of module M00017.
2) 4-Phospho-L-aspartate => L-Aspartate 4-semialdehyde. Reaction R02291 (112282327), as in step 2 of module M00017.
3) L-Aspartate 4-semialdehyde => (2S,4S)-4-Hydroxy-2,3,4,5-tetrahydrodipicolinate. L-Aspartate 4-semialdehyde + Pyruvate <=> (2S,4S)-4-Hydroxy-2,3,4,5-tetrahydrodipicolinate + H2O (R10147, EC 4.3.3.7). Catalysed by 4-hydroxy-tetrahydrodipicolinate synthase: 112282977, 112284082.
4) (2S,4S)-4-Hydroxy-2,3,4,5-tetrahydrodipicolinate => 2,3,4,5-Tetrahydrodipicolinate. 2,3,4,5-Tetrahydrodipicolinate + NAD+ + H2O <=> (2S,4S)-4-Hydroxy-2,3,4,5-tetrahydrodipicolinate + NADH + H+ (R04198, EC 1.17.1.8). Catalysed by 4-hydroxy-tetrahydrodipicolinate reductase: 112292673. Alternatively: 2,3,4,5-Tetrahydrodipicolinate + NADP+ + H2O <=> (2S,4S)-4-Hydroxy-2,3,4,5-tetrahydrodipicolinate + NADPH + H+ (R04199, EC 1.17.1.8). Catalysed by 4-hydroxy-tetrahydrodipicolinate reductase: 112292673.
5) 2,3,4,5-Tetrahydrodipicolinate => LL-2,6-Diaminoheptanedioate. LL-2,6-Diaminoheptanedioate + 2-Oxoglutarate <=> 2,3,4,5-Tetrahydrodipicolinate + L-Glutamate + H2O (R07613, EC 2.6.1.83). Catalysed by LL-diaminopimelate aminotransferase: 112290581.
6) LL-2,6-Diaminoheptanedioate <=> meso-2,6-Diaminoheptanedioate (R02735, EC 5.1.1.7). Catalysed by diaminopimelate epimerase: 112287356.
7) meso-2,6-Diaminoheptanedioate => L-Lysine. meso-2,6-Diaminoheptanedioate <=> L-Lysine + CO2 (R00451, EC 4.1.1.20). Catalysed by diaminopimelate decarboxylase: 112275933, 112276827.

[Histidine biosynthesis, PRPP => histidine (module M00026, complete in this genome)]
1) 5-Phospho-alpha-D-ribose 1-diphosphate => 1-(5-Phospho-D-ribosyl)-ATP. 1-(5-Phospho-D-ribosyl)-ATP + Diphosphate <=> ATP + 5-Phospho-alpha-D-ribose 1-diphosphate (R01071, EC 2.4.2.17). Catalysed by ATP phosphoribosyltransferase: 112275345, 112295591.
2) 1-(5-Phospho-D-ribosyl)-ATP => Phosphoribosyl-AMP. 1-(5-Phospho-D-ribosyl)-ATP + H2O <=> Phosphoribosyl-AMP + Diphosphate (R04035, EC 3.6.1.31). Catalysed by phosphoribosyl-AMP cyclohydrolase / phosphoribosyl-ATP pyrophosphohydrolase: 112296097.
3) Phosphoribosyl-AMP => 5-(5-Phospho-D-ribosylaminoformimino)-1-(5-phosphoribosyl)-imidazole-4-carboxamide. Phosphoribosyl-AMP + H2O <=> 5-(5-Phospho-D-ribosylaminoformimino)-1-(5-phosphoribosyl)-imidazole-4-carboxamide (R04037, EC 3.5.4.19). Catalysed by phosphoribosyl-AMP cyclohydrolase / phosphoribosyl-ATP pyrophosphohydrolase: 112296097.
4) 5-(5-Phospho-D-ribosylaminoformimino)-1-(5-phosphoribosyl)-imidazole-4-carboxamide <=> N-(5'-Phospho-D-1'-ribulosylformimino)-5-amino-1-(5''-phospho-D-ribosyl)-4-imidazolecarboxamide (R04640, EC 5.3.1.16). Catalysed by phosphoribosylformimino-5-aminoimidazole carboxamide ribotide isomerase: 112289245.
5) N-(5'-Phospho-D-1'-ribulosylformimino)-5-amino-1-(5''-phospho-D-ribosyl)-4-imidazolecarboxamide => D-erythro-1-(Imidazol-4-yl)glycerol 3-phosphate. N-(5'-Phospho-D-1'-ribulosylformimino)-5-amino-1-(5''-phospho-D-ribosyl)-4-imidazolecarboxamide + L-Glutamine <=> D-erythro-1-(Imidazol-4-yl)glycerol 3-phosphate + 1-(5'-Phosphoribosyl)-5-amino-4-imidazolecarboxamide + L-Glutamate (R04558, EC 4.3.2.10). Catalysed by imidazole glycerol-phosphate synthase: 112291012.
6) D-erythro-1-(Imidazol-4-yl)glycerol 3-phosphate => 3-(Imidazol-4-yl)-2-oxopropyl phosphate. D-erythro-1-(Imidazol-4-yl)glycerol 3-phosphate <=> 3-(Imidazol-4-yl)-2-oxopropyl phosphate + H2O (R03457, EC 4.2.1.19). Catalysed by imidazoleglycerol-phosphate dehydratase: 112290785.
7) 3-(Imidazol-4-yl)-2-oxopropyl phosphate => L-Histidinol phosphate. L-Histidinol phosphate + 2-Oxoglutarate <=> 3-(Imidazol-4-yl)-2-oxopropyl phosphate + L-Glutamate (R03243, EC 2.6.1.9). Catalysed by histidinol-phosphate aminotransferase: 112272651.
8) L-Histidinol phosphate => L-Histidinol. L-Histidinol phosphate + H2O <=> L-Histidinol + Orthophosphate (R03013, EC 3.1.3.15). Catalysed by inositol-phosphate phosphatase / L-galactose 1-phosphate phosphatase / histidinol-phosphatase: 112285229, 112288452, 112291813.
9) L-Histidinol => L-Histidinal. L-Histidinol + NAD+ <=> L-Histidinal + NADH + H+ (R03012, EC 1.1.1.23). Catalysed by histidinol dehydrogenase: 112277420, 112293173.
10) L-Histidinal => L-Histidine. L-Histidinal + H2O + NAD+ <=> L-Histidine + NADH + H+ (R01163, EC 1.1.1.23). Catalysed by histidinol dehydrogenase: 112277420, 112293173.

[Shikimate pathway, phosphoenolpyruvate + erythrose-4P => chorismate (module M00022, complete in this genome)]
1) Phosphoenolpyruvate + D-Erythrose 4-phosphate => 2-Dehydro-3-deoxy-D-arabino-heptonate 7-phosphate. Phosphoenolpyruvate + D-Erythrose 4-phosphate + H2O <=> 2-Dehydro-3-deoxy-D-arabino-heptonate 7-phosphate + Orthophosphate (R01826, EC 2.5.1.54). Catalysed by 3-deoxy-7-phosphoheptulonate synthase: 112276163, 112285115, 112286874, 112286967, 112288947, 112291063, 112293910.
2) 2-Dehydro-3-deoxy-D-arabino-heptonate 7-phosphate => 3-Dehydroquinate. 2-Dehydro-3-deoxy-D-arabino-heptonate 7-phosphate <=> 3-Dehydroquinate + Orthophosphate (R03083, EC 4.2.3.4). Catalysed by 3-dehydroquinate synthase: 112290599.
3) 3-Dehydroquinate => 3-Dehydroshikimate. 3-Dehydroquinate <=> 3-Dehydroshikimate + H2O (R03084, EC 4.2.1.10). Catalysed by 3-dehydroquinate dehydratase / shikimate dehydrogenase: 112280210.
4) 3-Dehydroshikimate => Shikimate. Shikimate + NADP+ <=> 3-Dehydroshikimate + NADPH + H+ (R02413, EC 1.1.1.25). Catalysed by 3-dehydroquinate dehydratase / shikimate dehydrogenase: 112280210.
5) Shikimate => Shikimate 3-phosphate. ATP + Shikimate <=> ADP + Shikimate 3-phosphate (R02412, EC 2.7.1.71). Catalysed by shikimate kinase: 112290659.
6) Shikimate 3-phosphate => 5-O-(1-Carboxyvinyl)-3-phosphoshikimate. Phosphoenolpyruvate + Shikimate 3-phosphate <=> Orthophosphate + 5-O-(1-Carboxyvinyl)-3-phosphoshikimate (R03460, EC 2.5.1.19). Catalysed by 3-phosphoshikimate 1-carboxyvinyltransferase: 112273460, 112276129.
7) 5-O-(1-Carboxyvinyl)-3-phosphoshikimate => Chorismate. 5-O-(1-Carboxyvinyl)-3-phosphoshikimate <=> Chorismate + Orthophosphate (R01714, EC 4.2.3.5). Catalysed by chorismate synthase: 112289302.

[Tryptophan biosynthesis, chorismate => tryptophan (module M00023, complete in this genome)]
1) Chorismate => Anthranilate. Chorismate + Ammonia <=> Anthranilate + Pyruvate + H2O (R00985, EC 4.1.3.27). Catalysed by anthranilate synthase component I: 112282348, 112282753, 112283808; anthranilate synthase component II: 112280575, 112287654. Alternatively: Chorismate + L-Glutamine <=> Anthranilate + Pyruvate + L-Glutamate (R00986, EC 4.1.3.27). Catalysed by anthranilate synthase component I: 112282348, 112282753, 112283808; anthranilate synthase component II: 112280575, 112287654.
2) Anthranilate => N-(5-Phospho-D-ribosyl)anthranilate. N-(5-Phospho-D-ribosyl)anthranilate + Diphosphate <=> Anthranilate + 5-Phospho-alpha-D-ribose 1-diphosphate (R01073, EC 2.4.2.18). Catalysed by anthranilate phosphoribosyltransferase: 112294424.
3) N-(5-Phospho-D-ribosyl)anthranilate <=> 1-(2-Carboxyphenylamino)-1-deoxy-D-ribulose 5-phosphate (R03509, EC 5.3.1.24). Catalysed by phosphoribosylanthranilate isomerase: 112294463.
4) 1-(2-Carboxyphenylamino)-1-deoxy-D-ribulose 5-phosphate => Indoleglycerol phosphate. 1-(2-Carboxyphenylamino)-1-deoxy-D-ribulose 5-phosphate <=> Indoleglycerol phosphate + CO2 + H2O (R03508, EC 4.1.1.48). Catalysed by indole-3-glycerol phosphate synthase: 112288009.
5) Indoleglycerol phosphate => L-Tryptophan. L-Serine + Indoleglycerol phosphate <=> L-Tryptophan + D-Glyceraldehyde 3-phosphate + H2O (R02722, EC 4.2.1.20). Catalysed by tryptophan synthase alpha chain: 112281833; tryptophan synthase beta chain: 112273855, 112275158, 112295038; tryptophan synthase beta chain: 112290962.

[Ornithine biosynthesis, glutamate => ornithine (module M00028, complete in this genome)]
1) L-Glutamate => N-Acetyl-L-glutamate. Acetyl-CoA + L-Glutamate <=> CoA + N-Acetyl-L-glutamate (R00259, EC 2.3.1.1). Catalysed by glutamate N-acetyltransferase / amino-acid N-acetyltransferase: 112287008; amino-acid N-acetyltransferase: 112279201, 112287370.
2) N-Acetyl-L-glutamate => N-Acetyl-L-glutamate 5-phosphate. ATP + N-Acetyl-L-glutamate <=> ADP + N-Acetyl-L-glutamate 5-phosphate (R02649, EC 2.7.2.8). Catalysed by acetylglutamate kinase: 112281883.
3) N-Acetyl-L-glutamate 5-phosphate => N-Acetyl-L-glutamate 5-semialdehyde. N-Acetyl-L-glutamate 5-semialdehyde + Orthophosphate + NADP+ <=> N-Acetyl-L-glutamate 5-phosphate + NADPH + H+ (R03443, EC 1.2.1.38). Catalysed by N-acetyl-gamma-glutamyl-phosphate reductase: 112276744, 112285375.
4) N-Acetyl-L-glutamate 5-semialdehyde => N-Acetylornithine. N-Acetylornithine + 2-Oxoglutarate <=> N-Acetyl-L-glutamate 5-semialdehyde + L-Glutamate (R02283, EC 2.6.1.11). Catalysed by acetylornithine aminotransferase: 112273997, 112293496.
5) N-Acetylornithine => L-Ornithine. N-Acetylornithine + H2O <=> Acetate + L-Ornithine (R00669, EC 3.5.1.14, 3.5.1.16). Catalysed by acetylornithine deacetylase: 112283457; aminoacylase: 112284932, 112295617. Alternatively: N-Acetylornithine + L-Glutamate <=> L-Ornithine + N-Acetyl-L-glutamate (R02282, EC 2.3.1.35). Catalysed by glutamate N-acetyltransferase / amino-acid N-acetyltransferase: 112287008.

[Glycolysis, core module involving three-carbon compounds (module M00002, complete in this genome)]
1) Glycerone phosphate <=> D-Glyceraldehyde 3-phosphate. D-Glyceraldehyde 3-phosphate <=> Glycerone phosphate (R01015, EC 5.3.1.1). Catalysed by triosephosphate isomerase (TIM): 112276929, 112278222, 112283121, 112288984, 112293281, 112295250.
2) D-Glyceraldehyde 3-phosphate <=> 3-Phospho-D-glyceroyl phosphate. D-Glyceraldehyde 3-phosphate + Orthophosphate + NAD+ <=> 3-Phospho-D-glyceroyl phosphate + NADH + H+ (R01061, EC 1.2.1.12). Catalysed by glyceraldehyde 3-phosphate dehydrogenase (phosphorylating): 112273064, 112274459, 112275597, 112276094, 112276322, 112277008, 112283220, 112283222, 112285514, 112295454.
3) 3-Phospho-D-glyceroyl phosphate <=> 3-Phospho-D-glycerate. ATP + 3-Phospho-D-glycerate <=> ADP + 3-Phospho-D-glyceroyl phosphate (R01512, EC 2.7.2.3). Catalysed by phosphoglycerate kinase: 112281452, 112287890, 112287899, 112289291, 112289575, 112290663, 112290688, 112291435.
4) 3-Phospho-D-glycerate <=> 2-Phospho-D-glycerate. 2-Phospho-D-glycerate <=> 3-Phospho-D-glycerate (R01518, EC 5.4.2.11, 5.4.2.12). Catalysed by 2,3-bisphosphoglycerate-dependent phosphoglycerate mutase: 112273337, 112282041, 112292564, 112293085; 2,3-bisphosphoglycerate-independent phosphoglycerate mutase: 112277448, 112279711, 112287967, 112294175; 2,3-bisphosphoglycerate-dependent phosphoglycerate mutase: 112276858, 112285394.
5) 2-Phospho-D-glycerate <=> Phosphoenolpyruvate. 2-Phospho-D-glycerate <=> Phosphoenolpyruvate + H2O (R00658, EC 4.2.1.11). Catalysed by enolase 1/2/3: 112277838, 112279595, 112280227, 112290573, 112292765.
6) Phosphoenolpyruvate => Pyruvate. ATP + Pyruvate <=> ADP + Phosphoenolpyruvate (R00200, EC 2.7.1.40). Catalysed by pyruvate kinase: 112275010, 112275062, 112275180, 112275235, 112278616, 112280077, 112280256, 112281031, 112285036, 112285594, 112286572, 112286604, 112289845, 112289857, 112291768, 112291986, 112292380, 112294523, 112295924, 112296103.

[Pentose phosphate pathway, non-oxidative phase, fructose-6P => ribose-5P (module M00007, complete in this genome)]
1) D-Fructose 6-phosphate + D-Glyceraldehyde 3-phosphate <=> D-Erythrose 4-phosphate + D-Xylulose 5-phosphate (R01067, EC 2.2.1.1). Catalysed by transketolase: 112282252, 112286925, 112287251, 112287496.
2) D-Erythrose 4-phosphate + D-Fructose 6-phosphate <=> Sedoheptulose 7-phosphate + D-Glyceraldehyde 3-phosphate. Sedoheptulose 7-phosphate + D-Glyceraldehyde 3-phosphate <=> D-Erythrose 4-phosphate + D-Fructose 6-phosphate (R08575, EC 2.2.1.2). Catalysed by transaldolase: 112276454, 112277892, 112292756.
3) Sedoheptulose 7-phosphate + D-Glyceraldehyde 3-phosphate <=> D-Ribose 5-phosphate + D-Xylulose 5-phosphate (R01641, EC 2.2.1.1). Catalysed by transketolase: 112282252, 112286925, 112287251, 112287496.
4) D-Xylulose 5-phosphate <=> D-Ribulose 5-phosphate. D-Ribulose 5-phosphate <=> D-Xylulose 5-phosphate (R01529, EC 5.1.3.1). Catalysed by ribulose-phosphate 3-epimerase: 112284833, 112284909, 112288549, 112295085.
5) D-Ribulose 5-phosphate <=> D-Ribose 5-phosphate. D-Ribose 5-phosphate <=> D-Ribulose 5-phosphate (R01056, EC 5.3.1.6). Catalysed by ribose 5-phosphate isomerase A: 112282999, 112293051, 112293097.

[Citrate cycle, first carbon oxidation, oxaloacetate => 2-oxoglutarate (module M00010, complete in this genome)]
1) Oxaloacetate + Acetyl-CoA => Citrate. Citrate + CoA <=> Acetyl-CoA + H2O + Oxaloacetate (R00351, EC 2.3.3.1). Catalysed by citrate synthase: 112275853, 112280492, 112289638, 112290662.
2) Citrate => Isocitrate. Citrate <=> cis-Aconitate + H2O (R01325, EC 4.2.1.3). Catalysed by aconitate hydratase: 112279919, 112286643, 112292378, 112292402. Then: Isocitrate <=> cis-Aconitate + H2O (R01900, EC 4.2.1.3). Catalysed by aconitate hydratase: 112279919, 112286643, 112292378, 112292402. Alternatively: Citrate <=> Isocitrate (R01324, EC 4.2.1.3). Catalysed by aconitate hydratase: 112279919, 112286643, 112292378, 112292402.
3) Isocitrate => 2-Oxoglutarate. Isocitrate + NADP+ <=> Oxalosuccinate + NADPH + H+ (R01899, EC 1.1.1.42). Catalysed by isocitrate dehydrogenase: 112273684, 112287777. Then: Oxalosuccinate <=> 2-Oxoglutarate + CO2 (R00268, EC 1.1.1.42). Catalysed by isocitrate dehydrogenase: 112273684, 112287777. Alternatively: Isocitrate + NADP+ <=> 2-Oxoglutarate + CO2 + NADPH + H+ (R00267, EC 1.1.1.42). Catalysed by isocitrate dehydrogenase: 112273684, 112287777. Alternatively: Isocitrate + NAD+ <=> 2-Oxoglutarate + CO2 + NADH + H+ (R00709, EC 1.1.1.41). Catalysed by isocitrate dehydrogenase (NAD+): 112273012, 112276969, 112286085, 112286339, 112286491, 112292348.

[Phenylalanine biosynthesis, chorismate => arogenate => phenylalanine (module M00910, complete in this genome)]
1) Chorismate <=> Prephenate (R01715, EC 5.4.99.5). Catalysed by chorismate mutase: 112280707, 112290792.
2) Prephenate => L-Arogenate. Oxaloacetate + L-Arogenate <=> L-Aspartate + Prephenate (R01731, EC 2.6.1.78). Catalysed by bifunctional aspartate aminotransferase and glutamate/aspartate-prephenate aminotransferase: 112280653. Alternatively: L-Arogenate + 2-Oxoglutarate <=> Prephenate + L-Glutamate (R07276, EC 2.6.1.79). Catalysed by bifunctional aspartate aminotransferase and glutamate/aspartate-prephenate aminotransferase: 112280653.
3) L-Arogenate => L-Phenylalanine. L-Arogenate <=> L-Phenylalanine + H2O + CO2 (R00691, EC 4.2.1.51, 4.2.1.91). Catalysed by arogenate/prephenate dehydratase: 112272699, 112277097, 112294809, 112295651.

[Serine biosynthesis, glycerate-3P => serine (module M00020, complete in this genome)]
1) 3-Phospho-D-glycerate <=> 3-Phosphonooxypyruvate. 3-Phospho-D-glycerate + NAD+ <=> 3-Phosphonooxypyruvate + NADH + H+ (R01513, EC 1.1.1.95). Catalysed by D-3-phosphoglycerate dehydrogenase / 2-oxoglutarate reductase: 112283302, 112284905, 112285164, 112288750.
2) 3-Phosphonooxypyruvate <=> O-Phospho-L-serine. O-Phospho-L-serine + 2-Oxoglutarate <=> 3-Phosphonooxypyruvate + L-Glutamate (R04173, EC 2.6.1.52). Catalysed by phosphoserine aminotransferase: 112286763.
3) O-Phospho-L-serine => L-Serine. O-Phospho-L-serine + H2O <=> L-Serine + Orthophosphate (R00582, EC 3.1.3.3). Catalysed by phosphoserine phosphatase: 112285293.

[Proline biosynthesis, glutamate => proline (module M00015, complete in this genome)]
1) L-Glutamate => L-Glutamyl 5-phosphate. ATP + L-Glutamate <=> ADP + L-Glutamyl 5-phosphate (R00239, EC 2.7.2.11). Catalysed by delta-1-pyrroline-5-carboxylate synthetase: 112279186.
2) L-Glutamyl 5-phosphate => L-Glutamate 5-semialdehyde. L-Glutamate 5-semialdehyde + Orthophosphate + NADP+ <=> L-Glutamyl 5-phosphate + NADPH + H+ (R03313, EC 1.2.1.41). Catalysed by delta-1-pyrroline-5-carboxylate synthetase: 112279186.
3) L-Glutamate 5-semialdehyde => (S)-1-Pyrroline-5-carboxylate. L-Glutamate 5-semialdehyde <=> (S)-1-Pyrroline-5-carboxylate + H2O (R03314). Non-enzymatic.
4) (S)-1-Pyrroline-5-carboxylate => L-Proline. L-Proline + NADP+ <=> (S)-1-Pyrroline-5-carboxylate + NADPH + H+ (R01251, EC 1.5.1.2). Catalysed by pyrroline-5-carboxylate reductase: 112287244.

[Arginine biosynthesis, ornithine => arginine (module M00844, complete in this genome)]
1) Carbamoyl phosphate + L-Ornithine => L-Citrulline. Carbamoyl phosphate + L-Ornithine <=> Orthophosphate + L-Citrulline (R01398, EC 2.1.3.3). Catalysed by ornithine carbamoyltransferase: 112286843, 112292645.
2) L-Citrulline + L-Aspartate => N-(L-Arginino)succinate. ATP + L-Citrulline + L-Aspartate <=> AMP + Diphosphate + N-(L-Arginino)succinate (R01954, EC 6.3.4.5). Catalysed by argininosuccinate synthase: 112286250.
3) N-(L-Arginino)succinate => L-Arginine + Fumarate. N-(L-Arginino)succinate <=> Fumarate + L-Arginine (R01086, EC 4.3.2.1). Catalysed by argininosuccinate lyase: 112295280.

[Cysteine biosynthesis, serine => cysteine (module M00021, complete in this genome)]
1) L-Serine => O-Acetyl-L-serine. L-Serine + Acetyl-CoA <=> O-Acetyl-L-serine + CoA (R00586, EC 2.3.1.30). Catalysed by serine O-acetyltransferase: 112273345, 112276138, 112276724, 112285985.
2) O-Acetyl-L-serine + Hydrogen sulfide => L-Cysteine. O-Acetyl-L-serine + Hydrogen sulfide <=> L-Cysteine + Acetate (R00897, EC 2.5.1.47). Catalysed by cysteine synthase: 112274661, 112282839, 112294906, 112295490.

[Phenylalanine biosynthesis, chorismate => phenylpyruvate => phenylalanine (module M00024, partly present)]
1) Chorismate => Prephenate. Reaction R01715 (112280707, 112290792), as in step 1 of module M00910.
2) Prephenate => Phenylpyruvate. Prephenate <=> Phenylpyruvate + H2O + CO2 (R01373, EC 4.2.1.51, 4.2.1.91). Catalysed by arogenate/prephenate dehydratase: 112272699, 112277097, 112294809, 112295651.
3) Phenylpyruvate => L-Phenylalanine. L-Phenylalanine + 2-Oxoglutarate <=> Phenylpyruvate + L-Glutamate (R00694, EC 2.6.1.1, 2.6.1.9). Catalysed by aspartate aminotransferase, chloroplastic: 112289009; histidinol-phosphate aminotransferase: 112272651; aspartate aminotransferase, cytoplasmic: 112274424; aspartate aminotransferase, mitochondrial: 112290797; bifunctional aspartate aminotransferase and glutamate/aspartate-prephenate aminotransferase: 112280653.

[Isoleucine biosynthesis, pyruvate => 2-oxobutanoate (module M00535, partly present)]
1) Pyruvate => (R)-2-Methylmalate. Reaction R07399. No gene is listed for this step.
2) (R)-2-Methylmalate => 2-Methylmaleate. (R)-2-Methylmalate <=> 2-Methylmaleate + H2O (R03896, EC 4.2.1.35). Catalysed by 3-isopropylmalate/(R)-2-methylmalate dehydratase large subunit: 112281814; 3-isopropylmalate/(R)-2-methylmalate dehydratase small subunit: 112287860, 112291731.
3) 2-Methylmaleate => D-erythro-3-Methylmalate. 2-Methylmaleate + H2O <=> D-erythro-3-Methylmalate (R03898, EC 4.2.1.35). Catalysed by 3-isopropylmalate/(R)-2-methylmalate dehydratase large subunit: 112281814; 3-isopropylmalate/(R)-2-methylmalate dehydratase small subunit: 112287860, 112291731.
4) D-erythro-3-Methylmalate => 2-Oxobutanoate. 2-Oxobutanoate + CO2 + NADH + H+ <=> D-erythro-3-Methylmalate + NAD+ (R00994, EC 1.1.1.85). Catalysed by 3-isopropylmalate dehydrogenase: 112274636.

[Further reactions]
- N-Acetyl-L-citrulline => L-Citrulline. N-Acetyl-L-citrulline + H2O <=> Acetate + L-Citrulline (R09107, EC 3.5.1.16). Catalysed by acetylornithine deacetylase: 112283457.
- L-Threonine => 2-Oxobutanoate. L-Threonine <=> 2-Oxobutanoate + Ammonia (R00996, EC 4.3.1.19). Catalysed by threonine dehydratase: 112286577.
- L-Methionine => S-Adenosyl-L-methionine. Orthophosphate + Diphosphate + S-Adenosyl-L-methionine <=> ATP + L-Methionine + H2O (R00177, EC 2.5.1.6). Catalysed by S-adenosylmethionine synthetase: 112272659, 112272885, 112275143, 112275161, 112275184.
- L-Arginine => L-Ornithine + Urea. L-Arginine + H2O <=> L-Ornithine + Urea (R00551, EC 3.5.3.1). Catalysed by arginase: 112282873.
- O-Phospho-L-homoserine => L-Threonine. O-Phospho-L-homoserine + H2O <=> L-Threonine + Orthophosphate (R01466, EC 4.2.3.1). Catalysed by threonine synthase: 112273623, 112276132, 112276588, 112285741.
- D-Fructose 6-phosphate <=> D-Fructose 1,6-bisphosphate. ATP + D-Fructose 6-phosphate <=> ADP + D-Fructose 1,6-bisphosphate (R00756, EC 2.7.1.11). Catalysed by 6-phosphofructokinase 1: 112273596, 112283154, 112286176, 112286452, 112286560, 112288805, 112291863, 112293526.
- D-Fructose 1,6-bisphosphate <=> D-Glyceraldehyde 3-phosphate. D-Fructose 1,6-bisphosphate <=> Glycerone phosphate + D-Glyceraldehyde 3-phosphate (R01068, EC 4.1.2.13). Catalysed by fructose-bisphosphate aldolase, class I: 112274252, 112277134, 112278816, 112279073, 112283970, 112283980, 112286803, 112288223, 112292683, 112295340.
- 3-(4-Hydroxyphenyl)pyruvate => L-Tyrosine. L-Tyrosine + 2-Oxoglutarate <=> 3-(4-Hydroxyphenyl)pyruvate + L-Glutamate (R00734, EC 2.6.1.1, 2.6.1.9). Catalysed by aspartate aminotransferase, chloroplastic: 112289009; histidinol-phosphate aminotransferase: 112272651; aspartate aminotransferase, cytoplasmic: 112274424; aspartate aminotransferase, mitochondrial: 112290797; bifunctional aspartate aminotransferase and glutamate/aspartate-prephenate aminotransferase: 112280653.
- L-Arogenate => L-Tyrosine. L-Arogenate + NADP+ <=> L-Tyrosine + CO2 + NADPH + H+ (R00733, EC 1.3.1.78). Catalysed by arogenate dehydrogenase (NADP+), plant: 112280496, 112281008, 112285748, 112289182.
- D-Ribose 5-phosphate => 5-Phospho-alpha-D-ribose 1-diphosphate. ATP + D-Ribose 5-phosphate <=> AMP + 5-Phospho-alpha-D-ribose 1-diphosphate (R01049, EC 2.7.6.1). Catalysed by ribose-phosphate pyrophosphokinase: 112272974, 112276340, 112285049, 112285280, 112288982.
- 3-Methyl-2-oxobutanoic acid => alpha-Isopropylmalate. alpha-Isopropylmalate + CoA <=> Acetyl-CoA + 3-Methyl-2-oxobutanoic acid + H2O (R01213, EC 2.3.3.13). Catalysed by 2-isopropylmalate synthase: 112280084, 112281412.
- alpha-Isopropylmalate => (2R,3S)-3-Isopropylmalate. (2R,3S)-3-Isopropylmalate <=> alpha-Isopropylmalate (R10170, EC 4.2.1.33). Catalysed by 3-isopropylmalate/(R)-2-methylmalate dehydratase large subunit: 112281814; 3-isopropylmalate/(R)-2-methylmalate dehydratase small subunit: 112287860, 112291731.
- (2R,3S)-3-Isopropylmalate => 4-Methyl-2-oxopentanoate. (2R,3S)-3-Isopropylmalate + NAD+ <=> 4-Methyl-2-oxopentanoate + CO2 + NADH + H+ (R10052, EC 1.1.1.85). Catalysed by 3-isopropylmalate dehydrogenase: 112274636.
- L-Aspartate <=> Oxaloacetate. L-Aspartate + 2-Oxoglutarate <=> Oxaloacetate + L-Glutamate (R00355, EC 2.6.1.1). Catalysed by aspartate aminotransferase, chloroplastic: 112289009; aspartate aminotransferase, cytoplasmic: 112274424; aspartate aminotransferase, mitochondrial: 112290797.
- L-Aspartate => L-Asparagine. ATP + L-Aspartate + L-Glutamine + H2O <=> AMP + Diphosphate + L-Asparagine + L-Glutamate (R00578, EC 6.3.5.4). Catalysed by asparagine synthase (glutamine-hydrolysing): 112273559, 112276901, 112282879.
- L-Glutamate => L-Glutamine. ATP + L-Glutamate + Ammonia <=> ADP + Orthophosphate + L-Glutamine (R00253, EC 6.3.1.2). Catalysed by glutamine synthetase: 112272978, 112273274, 112274118, 112274268, 112295368, 112295369.
- L-Threonine <=> Glycine. L-Threonine <=> Glycine + Acetaldehyde (R00751, EC 4.1.2.48). Catalysed by threonine aldolase: 112281415.
- Glycine <=> L-Serine. 5,10-Methylenetetrahydrofolate + Glycine + H2O <=> Tetrahydrofolate + L-Serine (R00945, EC 2.1.2.1). Catalysed by glycine hydroxymethyltransferase: 112281699, 112281737, 112289599, 112290356, 112290357, 112290921, 112292574.
- L-Serine => Pyruvate. L-Serine <=> Pyruvate + Ammonia (R00220, EC 4.3.1.19). Catalysed by threonine dehydratase: 112286577.
- 2-Oxoglutarate <=> L-Glutamate. L-Alanine + 2-Oxoglutarate <=> Pyruvate + L-Glutamate (R00258, EC 2.6.1.2). Catalysed by alanine transaminase: 112278870, 112287353; glutamate--glyoxylate aminotransferase: 112277304, 112282312, 112293257.
- (S)-1-Pyrroline-5-carboxylate => L-Proline. L-Proline + NAD+ <=> (S)-1-Pyrroline-5-carboxylate + NADH + H+ (R01248, EC 1.5.1.2). Catalysed by pyrroline-5-carboxylate reductase: 112287244.
- O-Phospho-L-serine => L-Cysteine. O-Phospho-L-serine + Hydrogen sulfide <=> L-Cysteine + Orthophosphate (R07274, EC 2.5.1.47). Catalysed by cysteine synthase: 112274661, 112282839, 112294906, 112295490.
- L-Phenylalanine => L-Tyrosine. Tetrahydrobiopterin + L-Phenylalanine + Oxygen <=> Dihydrobiopterin + L-Tyrosine + H2O (R01795, EC 1.14.16.1). Catalysed by phenylalanine-4-hydroxylase: 112285965.
- L-Histidinol => L-Histidine. L-Histidinol + 2 NAD+ + H2O <=> L-Histidine + 2 NADH + 2 H+ (R01158, EC 1.1.1.23). Catalysed by histidinol dehydrogenase: 112277420, 112293173.
- L-Leucine <=> 4-Methyl-2-oxopentanoate. L-Leucine + 2-Oxoglutarate <=> 4-Methyl-2-oxopentanoate + L-Glutamate (R01090, EC 2.6.1.42). Catalysed by branched-chain amino acid aminotransferase: 112280560, 112288072, 112291634, 112292231, 112294855.

[Other genes on the map]
- 112283025: glutamate synthase 1 [NADH], chloroplastic-like [K00264; EC 1.4.1.14]

[Modules complete in this genome]
- Lysine biosynthesis, DAP aminotransferase pathway, aspartate => lysine (M00527)
- Valine/isoleucine biosynthesis, pyruvate => valine / 2-oxobutanoate => isoleucine (M00019)
- Serine biosynthesis, glycerate-3P => serine (M00020)
- Cysteine biosynthesis, serine => cysteine (M00021)
- Shikimate pathway, phosphoenolpyruvate + erythrose-4P => chorismate (M00022)
- Tryptophan biosynthesis, chorismate => tryptophan (M00023)
- Histidine biosynthesis, PRPP => histidine (M00026)
- Ornithine biosynthesis, glutamate => ornithine (M00028)
- Tyrosine biosynthesis, chorismate => arogenate => tyrosine (M00040)
- Citrate cycle, first carbon oxidation, oxaloacetate => 2-oxoglutarate (M00010)
- Glycolysis, core module involving three-carbon compounds (M00002)
- PRPP biosynthesis, ribose-5P => PRPP (M00005)
- Pentose phosphate pathway, non-oxidative phase, fructose-6P => ribose-5P (M00007)
- Proline biosynthesis, glutamate => proline (M00015)
- Methionine biosynthesis, aspartate => homoserine => methionine (M00017)
- Threonine biosynthesis, aspartate => homoserine => threonine (M00018)
- Isoleucine biosynthesis, threonine => 2-oxobutanoate => isoleucine (M00570)
- Leucine biosynthesis, 2-oxoisovalerate => 2-oxoisocaproate (M00432)
- Arginine biosynthesis, ornithine => arginine (M00844)
- Phenylalanine biosynthesis, chorismate => arogenate => phenylalanine (M00910)
